One subsystem of Path2Models BMID000000142650, a genome-scale metabolic model of Chlamydophila pneumoniae (strain LPCoLN): 14 reactions and 9 genes.
The model assigns no subsystems; reactions are grouped by the KEGG pathway of their KEGG reaction, so a group may be only a fragment of its pathway. Arrows are two-way because the pipeline did not curate directions.

1. 1-Deoxy-D-xylulose-5-phosphate pyruvate-lyase (carboxylating), EC 2.2.1.7
   H(+) + pyruvate + D-glyceraldehyde 3-phosphate <=> CO(2) + 1-deoxy-D-xylulose 5-phosphate(2-)  (intracellular)
   Genes: CPK_ORF00484

2. 1-Deoxy-D-xylulose-5-phosphate isomeroreductase, EC 1.1.1.267
   H(+) + NADPH + 1-deoxy-D-xylulose 5-phosphate(2-) <=> 2-C-methyl-D-erythritol 4-phosphate(2-) + NADP(+)  (intracellular)
   Genes: CPK_ORF00852

3. CTP: 2-C-Methyl-D-erythritol 4-phosphate cytidylyltransferase, EC 2.7.7.60
   H(+) + diphosphate(3-) + 4-CDP-2-C-methyl-D-erythritol(2-) <=> H(+) + 2-C-methyl-D-erythritol 4-phosphate(2-) + CTP(3-)  (intracellular)
   Genes: CPK_ORF01097

4. dimethyallyl diphosphate:NADP+ oxidoreductase, EC 1.17.1.2
   Dimethylallyl diphosphate + H2O + NADP(+) <=> H(+) + NADPH + 1-hydroxy-2-methyl-2-(E)-butenyl 4-diphosphate  (intracellular)
   Genes: CPK_ORF00443

5. (E)-4-hydroxy-3-methylbut-2-en-1-yl-diphosphate:oxidized ferredoxin oxidoreductase (hydrating), EC 1.17.7.1
   H(+) + 2-C-methyl-D-erythritol 2,4-cyclic diphosphate(2-) + 2 reduced ferredoxin <=> 2 oxidized ferredoxin + H2O + 1-hydroxy-2-methyl-2-(E)-butenyl 4-diphosphate  (intracellular)
   Genes: CPK_ORF00883

6. R08210, EC 1.17.1.2
   Dimethylallyl diphosphate + H2O + NAD(+) <=> H(+) + NADH(2-) + 1-hydroxy-2-methyl-2-(E)-butenyl 4-diphosphate  (intracellular)
   Genes: CPK_ORF00443

7. isopentenyl-diphosphate:NAD(P)+ oxidoreductase, EC 1.17.1.2
   H2O + NADP(+) + Isopentenyl diphosphate <=> H(+) + NADPH + 1-hydroxy-2-methyl-2-(E)-butenyl 4-diphosphate  (intracellular)
   Genes: CPK_ORF00443

8. isopentenyl-diphosphate:NAD+ oxidoreductase, EC 1.17.1.2
   H2O + NAD(+) + Isopentenyl diphosphate <=> H(+) + NADH(2-) + 1-hydroxy-2-methyl-2-(E)-butenyl 4-diphosphate  (intracellular)
   Genes: CPK_ORF00443

9. ATP:4-(Cytidine 5'-diphospho)-2-C-methyl-D-erythritol 2-phosphotransferase, EC 2.7.1.148
   H(+) + 4-CDP-2-C-methyl-D-erythritol 2-phosphate + ADP <=> 4-CDP-2-C-methyl-D-erythritol(2-) + ATP  (intracellular)
   Genes: CPK_ORF00370

10. 2-Phospho-4-(cytidine 5'-diphospho)-2-C-methyl-D-erythritol CMP-lyase (cyclizing), EC 4.6.1.12
   4-CDP-2-C-methyl-D-erythritol 2-phosphate <=> 2-C-methyl-D-erythritol 2,4-cyclic diphosphate(2-) + CMP  (intracellular)
   Genes: CPK_ORF01062

11. GPPSYN-RXN, EC 2.5.1.1, 2.5.1.10, 2.5.1.29
   Dimethylallyl diphosphate + Isopentenyl diphosphate <=> Geranyl diphosphate + diphosphate(3-)  (intracellular)
   Genes: CPK_ORF00154

12. Geranyl-diphosphate:isopentenyl-diphosphate geranyltrans-transferase, EC 2.5.1.1, 2.5.1.10, 2.5.1.29
   Geranyl diphosphate + Isopentenyl diphosphate <=> diphosphate(3-) + Farnesyl diphosphate  (intracellular)
   Genes: CPK_ORF00154

13. (2E,6E)-farnesyl-diphosphate:isopentenyl-diphosphate cistransferase (adding 8 isopentenyl units), EC 2.5.1.31
   Farnesyl diphosphate + 8 Isopentenyl diphosphate <=> 8 diphosphate(3-) + Undecaprenyl diphosphate  (intracellular)
   Genes: CPK_ORF01083

14. trans,trans-Farnesyl-diphosphate:isopentenyl-diphosphate farnesyltranstransferase, EC 2.5.1.29
   Farnesyl diphosphate + Isopentenyl diphosphate <=> diphosphate(3-) + Geranylgeranyl diphosphate  (intracellular)
   Genes: CPK_ORF00154

Subsystem: Terpenoid backbone biosynthesis